Glyoxylate and dicarboxylate metabolism in Bacteroides dorei CL02T12C06
Subsystem of AGORA2 Bacteroides dorei CL02T12C06, a genome-scale metabolic model of Bacteroides dorei CL02T12C06, version 2.01. It holds 10 reactions and 14 genes.

reaction | equation | compartment | EC | gene rule | PMID
2-Hydroxy-3-oxoadipate glyoxylate-lyase (carboxylating) | 2-Hydroxy-3-oxoadipate + CO2 ⇌ 2-Oxoglutarate + glyoxylate + H+ | cytosol | - | menD or HMPREF1064_RS20695 | -
3-Ethylmalate glyoxylate-lyase (CoA-butanoylating) | 3-Ethylmalate + CoA + H+ ⇌ Butanoyl-CoA + glyoxylate + H2O | cytosol | - | WP_007850369.1 | -
Glyoxylate Oxidase | glyoxylate + H2O + NAD+ → 2 H+ + NADH + oxalate(2-) | cytosol | - | WP_007840554.1 | -
Glycolate dehydrogenase (NAD) | glyoxylate + H+ + NADH → glycolate + NAD+ | cytosol | 1.1.1.26 | (HMPREF1064_RS14040 and HMPREF1064_RS14040) or HMPREF1064_RS14040 or WP_007846502.1 | -
Glycolate Dehydrogenase (NADP) | glyoxylate + H+ + NADPH → glycolate + NADP+ | cytosol | 1.1.1.79 | HMPREF1064_RS14040 and HMPREF1064_RS14040 | -
Glycolaldehyde Dehydrogenase | glycolaldehyde + H2O + NAD+ → glycolate + 2 H+ + NADH | cytosol | 1.2.1.21 | HMPREF1064_RS02900 | -
Glycoaldehyde:CO2 ligase | CO2 + glycolaldehyde → H+ + 3-hydroxypyruvate | cytosol | 4.1.1.40 | HMPREF1064_RS04330 or HMPREF1064_RS10655 | -
Glycerate Kinase | ATP + D-glycerate → D-Glycerate 2-phosphate + ADP + H+ | cytosol | 2.7.1.165, 2.7.1.31 | HMPREF1064_RS15965 | -
lacaldehyde reductase (S-propane-1,2-diol forming) | H+ + (S)-lactaldehyde + NADH ⇌ (S)-propane-1,2-diol + NAD+ | cytosol | 1.1.1.77 | (WP_007841766.1 or HMPREF1064_RS17705) or (HMPREF1064_RS17705 or WP_007841766.1) | -
Phosphoglycolate Phosphatase | 2-phosphonatoglycolate(3-) + H2O → glycolate + phosphate | cytosol | 3.1.3.18 | GKD17_RS03540 or HMPREF1064_RS01465 | -

Genes: menD, HMPREF1064_RS20695, WP_007850369.1, HMPREF1064_RS02900, HMPREF1064_RS04330, HMPREF1064_RS10655, WP_007840554.1, HMPREF1064_RS15965, HMPREF1064_RS14040, WP_007846502.1, WP_007841766.1, HMPREF1064_RS17705, GKD17_RS03540, HMPREF1064_RS01465